Mannose type O-glycan biosynthesis - Microbacterium sp. che218
KEGG pathway micm00515
Organism: Microbacterium sp. che218 (Prokaryotes > Bacteria > Actinomycetota > Microbacterium)
Projected from a reference pathway through KEGG orthologs, so not all of it need apply to this organism.
Only part of this genome's gene assignments is listed here.
Class: Metabolism > Glycan biosynthesis and metabolism

Biosynthesis of mammalian O-mannosyl glycans is initiated by the transfer of mannose from mannose-P-Dol to serine or threonine residue, followed by extensions with N-acetylglucosamine (GlcNAc) and galactose (Gal) to generate core M1, M2 and M3 glycans. Core M1 and M2 glycans can then be further attached by fucose residues, sialic acid terminals and sulfatded glucuroinc acid terminals. Core M3 glycan is involved in the synthesis of alpha-dystroglycan, a heavily glycosylated protein found in muscle and brain tissues. Core M3 glycan contains a tandem repeat of ribitol 5-phosphate (Rbo5P) and -alpha3-GlcA-beta3-Xyl- repeating structures. Defects of genes encoding core glycans and modified core M3 glycans are associated with various congenital diseases, such as muscular dystrophies caused by reduced O-mannosylation of alpha-dystroglycan in skeletal muscles.

Reactions:
Dolichyl phosphate D-mannose + [Protein]-L-serine => (Man)1 (Ser/Thr)1. Dolichyl phosphate D-mannose + [Protein]-L-serine <=> Dolichyl phosphate + G13027 (R07620, EC 2.4.1.109). Catalysed by dolichyl-phosphate-mannose-protein mannosyltransferase: CHE218_33450.
